Degradation of aromatic compounds - Dictyoglomus turgidum
KEGG pathway dtu01220
Organism: Dictyoglomus turgidum (Prokaryotes > Bacteria > Dictyoglomota > Dictyoglomus)
Projected from a reference pathway through KEGG orthologs, so not all of it need apply to this organism.
Only part of this genome's gene assignments is listed here.
Class: Pathway map

Reactions
* 1-Hydroxymethylnaphthalene => 1-Naphthaldehyde. 1-Hydroxymethylnaphthalene + NAD+ <=> 1-Naphthaldehyde + NADH + H+ (R06917, EC 1.1.1.1). Catalysed by alcohol dehydrogenase, propanol-preferring: Dtur_0630.
* (2-Naphthyl)methanol => 2-Naphthaldehyde. (2-Naphthyl)methanol + NAD+ <=> 2-Naphthaldehyde + NADH + H+ (R06927, EC 1.1.1.1). Catalysed by alcohol dehydrogenase, propanol-preferring: Dtur_0630.
